Cardiolipin Biosynthesis CL(i-15:0/20:0/22:0/23:0) (PW335032)

Organism: Mus musculus
Category: Metabolic
Propagated by homology from PW248120

Description:
Cardiolipin (CL) is an important component of the inner mitochondrial membrane where it constitutes about 20% of the total lipid composition. It is essential for the optimal function of numerous enzymes that are involved in mitochondrial energy metabolism (Wikipedia). Cardiolipin biosynthesis occurs mainly in the mitochondria, but there also exists an alternative synthesis route for CDP-diacylglycerol that takes place in the endoplasmic reticulum. This second route may supplement this pathway. All membrane-localized enzymes are coloured dark green in the image. First, dihydroxyacetone phosphate (or glycerone phosphate) from glycolysis is used by the cytosolic enzyme glycerol-3-phosphate dehydrogenase [NAD(+)] to synthesize sn-glycerol 3-phosphate. Second, the mitochondrial outer membrane enzyme glycerol-3-phosphate acyltransferase esterifies an acyl-group to the sn-1 position of sn-glycerol 3-phosphate to form 1-acyl-sn-glycerol 3-phosphate (lysophosphatidic acid or LPA). Third, the enzyme 1-acyl-sn-glycerol-3-phosphate acyltransferase converts LPA into phosphatidic acid (PA or 1,2-diacyl-sn-glycerol 3-phosphate) by esterifying an acyl-group to the sn-2 position of the glycerol backbone. PA is then transferred to the inner mitochondrial membrane to continue cardiolipin synthesis. Fourth, magnesium-dependent phosphatidate cytidylyltransferase catalyzes the conversion of PA into CDP-diacylglycerol. Fifth, CDP-diacylglycerol--glycerol-3-phosphate 3-phosphatidyltransferase synthesizes phosphatidylglycerophosphate (PGP). Sixth, phosphatidylglycerophosphatase and protein-tyrosine phosphatase dephosphorylates PGP to form phosphatidylglycerol (PG). Last, cardiolipin synthase catalyzes the synthesis of cardiolipin by transferring a phosphatidyl group from a second CDP-diacylglycerol to PG. It requires a divalent metal cation cofactor.

Reactions among these elements:
1. Dihydroxyacetone phosphate + NADH => Glycerol 3-phosphate + NAD; catalysed by Glycerol-3-phosphate dehydrogenase [NAD(+)], cytoplasmic (Gpd1)
2. Isopentadecanoyl-CoA + Glycerol 3-phosphate => Coenzyme A + LysoPA(i-15:0/0:0); catalysed by Glycerol-3-phosphate acyltransferase

Proteins:
Glycerol-3-phosphate dehydrogenase [NAD(+)], cytoplasmic (Gpd1, P13707); Glycerol-3-phosphate dehydrogenase [NAD(+)], cytoplasmic (Gpd1, Q5DTS5); 1-Acyl-sn-glycerol-3-phosphate acyltransferase epsilon (Agpat5, Q9D1E8); 1-acyl-sn-glycerol-3-phosphate acyltransferase epsilon (Agpat5, Q8CGN6); Phosphatidate cytidylyltransferase 2 (Cds2, Q99L43); Phosphatidate cytidylyltransferase 2 (Cds2, Q6NSU1); CDP-diacylglycerol--glycerol-3-phosphate 3-phosphatidyltransferase, mitochondrial (Pgs1, Q8BHF7); CDP-diacylglycerol--glycerol-3-phosphate 3-phosphatidyltransferase, mitochondrial (Pgs1, Q8R4R7); Phosphatidylglycerophosphatase and protein-tyrosine phosphatase 1 (Ptpmt1, Q66GT5); Phosphatidylglycerophosphatase and protein-tyrosine phosphatase 1 (Ptpmt1, Q9D622); Glycerol-3-phosphate acyltransferase; Cardiolipin synthase

Genes in the diagram:
Gpam, Crls1

Metabolites:
Coenzyme A; Cytidine monophosphate; Cytidine triphosphate; Dihydroxyacetone phosphate; Eicosanoyl-CoA; Glycerol 3-phosphate; Hydrogen Ion; Isopentadecanoyl-CoA; LysoPA(i-15:0/0:0); NAD; NADH; PA(i-15:0/20:0); PG(16:0/16:0); Phosphate; Pyrophosphate; Water